Methylglyoxal Metabolism in an organism or community that the file does not name
Subsystem of iEcE24377_1341 (pascalaldo/bigg_models_data), a genome-scale metabolic model of an organism or community that the file does not name. It holds 9 reactions and 8 genes.
The model file names no subsystems; reactions are grouped by the subsystem or pathway that their identifiers have in BiGG, VMH, KEGG or MetaCyc, so a group may be only a fragment of its pathway.

1. Aminoacetone:oxygen oxidoreductase(deaminating)(flavin-containing) (AACTOOR), EC 1.4.3.21, 1.4.3.4, 1.4.3.6
   Aminoacetone + H2O + O2 -> Hydrogen peroxide + Methylglyoxal + Ammonium  (cytosol)

2. aldose reductase (methylglyoxal) (ALR2), EC 1.1.1, 1.1.1.-
   H+ + Methylglyoxal + NADPH -> Acetol + NADP+  (cytosol)
   Genes: EcE24377A_3480 or EcE24377A_0213 or EcE24377A_2005 or EcE24377A_3470

3. glyoxalase III (GLYOX3), EC 4.2.1.130
   H2O + Methylglyoxal -> H+ + D-Lactate  (cytosol)

4. D-Lactaldehyde:NAD+ 1-oxidoreductase (LALDO2x), EC 1.1.1.78, 1.1.1.79
   H+ + Methylglyoxal + NADH -> D-Lactaldehyde + NAD+  (cytosol)
   Genes: EcE24377A_4485

5. lacaldehyde reductase (R-propane-1,2-diol forming) (LCARR), EC 1.1.1.77
   H+ + D-Lactaldehyde + NADH <-> (R)-Propane-1,2-diol + NAD+  (cytosol)

6. L-Lactaldehyde:NADP+ 1-oxidoreductase (LALDO3), EC 1.1.1.283, 1.2.1.49
   H+ + Methylglyoxal + NADPH -> L-Lactaldehyde + NADP+  (cytosol)

7. lactoylglutathione lyase (LGTHL), EC 4.4.1.5
   Reduced glutathione + Methylglyoxal -> (R)-S-Lactoylglutathione  (cytosol)
   Genes: EcE24377A_1862

8. hydroxyacylglutathione hydrolase (GLYOX), EC 3.1.2.6
   H2O + (R)-S-Lactoylglutathione -> Reduced glutathione + H+ + D-Lactate  (cytosol)
   Genes: EcE24377A_0217

9. methylglyoxal synthase (MGSA), EC 4.2.3.3
   Dihydroxyacetone phosphate -> Methylglyoxal + Phosphate  (cytosol)
   Genes: EcE24377A_1078